chitin degradation I (archaea) in an organism or community that the file does not name
Subsystem of CFT073 (PaulineGHG/aucomana), a genome-scale metabolic model of an organism or community that the file does not name. It holds 3 reactions and 4 genes.

- chitin + H2O => 2 a chitodextrin in the cytosol. Probable bifunctional chitinase/lysozyme precursor, encoded by (c2049) or (c4109).
- a chitodextrin + H2O => N,N'-diacetylchitobiose in the cytosol. Probable bifunctional chitinase/lysozyme precursor, encoded by c4109.
- α-D-glucosamine 6-phosphate + H2O <=> β-D-fructofuranose 6-phosphate + ammonium in the cytosol. Glucosamine-6-phosphate isomerase, encoded by (c0753) or (c4640).

Genes: c2049, c4109, c0753, c4640